Cardiolipin Biosynthesis CL(18:0/16:0/18:0/18:2(9Z,12Z)) (SMP0027937, PW028814)

Organism: Homo sapiens
Category: Metabolite Pathway / Metabolic

Description:
Cardiolipin (CL) is an important component of the inner mitochondrial membrane where it constitutes about 20% of the total lipid composition. It is essential for the optimal function of numerous enzymes that are involved in mitochondrial energy metabolism. (Wikipedia) Cardiolipin biosynthesis occurs mainly in the mitochondria, but there also exists an alternative synthesis route for CDP-diacylglycerol that takes place in the endoplasmic reticulum. This second route may supplement this pathway. All membrane-localized enzymes are coloured dark green in the image. First, dihydroxyacetone phosphate (or glycerone phosphate) from glycolysis is used by the cytosolic enzyme glycerol-3-phosphate dehydrogenase [NAD(+)] to synthesize sn-glycerol 3-phosphate. Second, the mitochondrial outer membrane enzyme glycerol-3-phosphate acyltransferase esterifies an acyl-group to the sn-1 position of sn-glycerol 3-phosphate to form 1-acyl-sn-glycerol 3-phosphate (lysophosphatidic acid or LPA). Third, the enzyme 1-acyl-sn-glycerol-3-phosphate acyltransferase converts LPA into phosphatidic acid (PA or 1,2-diacyl-sn-glycerol 3-phosphate) by esterifying an acyl-group to the sn-2 position of the glycerol backbone. PA is then transferred to the inner mitochondrial membrane to continue cardiolipin synthesis. Fourth, magnesium-dependent phosphatidate cytidylyltransferase catalyzes the conversion of PA into CDP-diacylglycerol. Fifth, CDP-diacylglycerol--glycerol-3-phosphate 3-phosphatidyltransferase synthesizes phosphatidylglycerophosphate (PGP). Sixth, phosphatidylglycerophosphatase and protein-tyrosine phosphatase dephosphorylates PGP to form phosphatidylglycerol (PG). Last, cardiolipin synthase catalyzes the synthesis of cardiolipin by transferring a phosphatidyl group from a second CDP-diacylglycerol to PG. It requires a divalent metal cation cofactor.

Steps:
1. NADH + Dihydroxyacetone phosphate + Hydrogen Ion => NAD + Glycerol 3-phosphate; catalyst: Glycerol-3-phosphate dehydrogenase [NAD(+)], cytoplasmic (GPD1)
2. Stearoyl-CoA + Glycerol 3-phosphate => Coenzyme A + LPA(18:0/0:0); catalyst: Glycerol-3-phosphate acyltransferase 1, mitochondrial (GPAM)
3. LPA(18:0/0:0) + Palmityl-CoA => Coenzyme A + PA(18:0/16:0); catalyst: 1-acyl-sn-glycerol-3-phosphate acyltransferase epsilon (AGPAT5)
4. Cytidine triphosphate + PA(18:0/16:0) => Pyrophosphate + CDP-DG(18:0/16:0); catalyst: Phosphatidate cytidylyltransferase 2 (CDS2); EC 2.7.7.41
5. CDP-DG(18:0/16:0) + Glycerol 3-phosphate => Cytidine monophosphate + PGP(18:0/16:0); catalyst: CDP-diacylglycerol--glycerol-3-phosphate 3-phosphatidyltransferase, mitochondrial (PGS1); EC 2.7.8.5
6. Water + PGP(18:0/16:0) => PG(18:0/16:0) + Phosphate; catalyst: Phosphatidylglycerophosphatase and protein-tyrosine phosphatase 1 (PTPMT1)
7. CDP-DG(18:0/18:2(9Z,12Z)) + PG(18:0/16:0) => Cytidine monophosphate + CL(18:0/16:0/18:0/18:2(9Z,12Z)); catalyst: Cardiolipin synthase (CRLS1)

Linked pathways:
Glycolysis via Dihydroxyacetone phosphate

Proteins:
Phosphatidate cytidylyltransferase 2 (CDS2, O95674); Cardiolipin synthase (CRLS1, Q9UJA2); CDP-diacylglycerol--glycerol-3-phosphate 3-phosphatidyltransferase, mitochondrial (PGS1, Q32NB8); Glycerol-3-phosphate acyltransferase 1, mitochondrial (GPAM, Q9HCL2); Glycerol-3-phosphate dehydrogenase [NAD(+)], cytoplasmic (GPD1, P21695); Phosphatidylglycerophosphatase and protein-tyrosine phosphatase 1 (PTPMT1, Q8WUK0); 1-acyl-sn-glycerol-3-phosphate acyltransferase epsilon (AGPAT5, Q9NUQ2)

Metabolites:
CDP-DG(18:0/16:0); CDP-DG(18:0/18:2(9Z,12Z)); CL(18:0/16:0/18:0/18:2(9Z,12Z)); Coenzyme A; Cytidine monophosphate; Cytidine triphosphate; Dihydroxyacetone phosphate; Glycerol 3-phosphate; Hydrogen Ion; LPA(18:0/0:0); NAD; NADH; PA(18:0/16:0); PG(18:0/16:0); PGP(18:0/16:0); Palmityl-CoA; Phosphate; Pyrophosphate; Stearoyl-CoA; Water

References:
PMID 16678169, PMID 21173190, PMID 22409430, PMID 18238778, PMID 16460752, PMID 24549054, PMID 7772607, PMID 14702039, PMID 17974005